Fatty acid synthesis in Clostridium glycolicum ATCC 14880
Subsystem of AGORA2 Clostridium glycolicum ATCC 14880, a genome-scale metabolic model of Clostridium glycolicum ATCC 14880, version 2.01. It holds 95 reactions and 6 genes.

- proton + Malonyl-[acyl-carrier protein] + Octanoyl-ACP (n-C8:0ACP) → 3-Oxodecanoyl-[acyl-carrier protein] + acyl carrier protein + Carbon dioxide in the cytosol. 3-oxoacyl-[acyl-carrier-protein] synthase (n-C10:0) (EC 2.3.1.41), encoded by g.207085.CDS.2472 and g.207085.CDS.2039.
- 3-Oxodecanoyl-[acyl-carrier protein] + proton + Nicotinamide adenine dinucleotide phosphate - reduced ⇌ (R)-3-Hydroxydecanoyl-[acyl-carrier protein] + Nicotinamide adenine dinucleotide phosphate in the cytosol. 3-oxoacyl-[acyl-carrier-protein] reductase (n-C10:0) (EC 1.1.1.100), encoded by g.207085.CDS.1956 or g.207085.CDS.1819 or g.207085.CDS.1846.
- (R)-3-Hydroxydecanoyl-[acyl-carrier protein] → Water + trans-Dec-2-enoyl-[acyl-carrier protein] in the cytosol. 3-hydroxyacyl-[acyl-carrier-protein] dehydratase (n-C10:0) (EC 4.2.1.59), encoded by g.207085.CDS.2241.
- 10-methyl-undecanoyl-ACP + proton + Malonyl-[acyl-carrier protein] → 12-methyl-3-oxo-tridecanoyl-ACP + acyl carrier protein + Carbon dioxide in the cytosol. 10-methyl-undecanoyl-ACPmalonyl-[acyl-carrier-protein] C-acyltransferase (decarboxylating) (EC 2.3.1.41), encoded by g.207085.CDS.2472 and g.207085.CDS.2039.
- 12-methyl-3-oxo-tridecanoyl-ACP + proton + Nicotinamide adenine dinucleotide phosphate - reduced ⇌ 12-methyl-3-hydroxy-tridecanoyl-ACP + Nicotinamide adenine dinucleotide phosphate in the cytosol. 12-methyl-3-oxo-tridecanoyl-ACPNADP+ oxidoreductase (EC 1.1.1.100), encoded by g.207085.CDS.1819 or g.207085.CDS.1846 or g.207085.CDS.1956.
- 12-methyl-3-hydroxy-tridecanoyl-ACP → 12-methyl-trans-tridec-2-enoyl-ACP + Water in the cytosol. 12-methyl-3-hydroxy-tridecanoyl-ACP hydro-lyase (EC 4.2.1.59), encoded by g.207085.CDS.2241.
- Decanoyl-ACP (n-C10:0ACP) + proton + Malonyl-[acyl-carrier protein] → 3-Oxododecanoyl-[acyl-carrier protein] + acyl carrier protein + Carbon dioxide in the cytosol. 3-oxoacyl-[acyl-carrier-protein] synthase (n-C12:0) (EC 2.3.1.41), encoded by g.207085.CDS.2039 and g.207085.CDS.2472.
- 3-Oxododecanoyl-[acyl-carrier protein] + proton + Nicotinamide adenine dinucleotide phosphate - reduced ⇌ (R)-3-Hydroxydodecanoyl-[acyl-carrier protein] + Nicotinamide adenine dinucleotide phosphate in the cytosol. 3-oxoacyl-[acyl-carrier-protein] reductase (n-C12:0) (EC 1.1.1.100), encoded by g.207085.CDS.1956 or g.207085.CDS.1846 or g.207085.CDS.1819.
- (R)-3-Hydroxydodecanoyl-[acyl-carrier protein] → Water + trans-Dodec-2-enoyl-[acyl-carrier protein] in the cytosol. 3-hydroxyacyl-[acyl-carrier-protein] dehydratase (n-C12:0) (EC 4.2.1.59), encoded by g.207085.CDS.2241.
- cis-dec-3-enoyl-[acyl-carrier protein] (n-C10:1) + proton + Malonyl-[acyl-carrier protein] → 3-oxo-cis-dodec-5-enoyl-[acyl-carrier protein] + acyl carrier protein + Carbon dioxide in the cytosol. 3-oxoacyl-[acyl-carrier-protein] synthase (n-C12:1) (EC 2.3.1.41), no gene assigned.
- 12-methyl-tridecanoyl-ACP + proton + Malonyl-[acyl-carrier protein] → 14-methyl-3-oxo-pentadecanoyl-ACP + acyl carrier protein + Carbon dioxide in the cytosol. 12-methyl-tridecanoyl-ACPmalonyl-[acyl-carrier-protein] C-acyltransferase (decarboxylating) (EC 2.3.1.41), encoded by g.207085.CDS.2039 and g.207085.CDS.2472.
- 14-methyl-3-oxo-pentadecanoyl-ACP + proton + Nicotinamide adenine dinucleotide phosphate - reduced ⇌ 14-methyl-3-hydroxy-pentadecanoyl-ACP + Nicotinamide adenine dinucleotide phosphate in the cytosol. 14-methyl-3-oxo-pentadecanoyl-ACPNADP+ oxidoreductase (EC 1.1.1.100), encoded by g.207085.CDS.1956 or g.207085.CDS.1819 or g.207085.CDS.1846.
- 14-methyl-3-hydroxy-pentadecanoyl-ACP → 14-methyl-trans-pentadec-2-enoyl-ACP + Water in the cytosol. 14-methyl-3-hydroxy-pentadecanoyl-ACP hydro-lyase (EC 4.2.1.59), encoded by g.207085.CDS.2241.
- Dodecanoyl-ACP (n-C12:0ACP) + proton + Malonyl-[acyl-carrier protein] → 3-Oxotetradecanoyl-[acyl-carrier protein] + acyl carrier protein + Carbon dioxide in the cytosol. 3-oxoacyl-[acyl-carrier-protein] synthase (n-C14:0) (EC 2.3.1.41), encoded by g.207085.CDS.2039 and g.207085.CDS.2472.
- 3-Oxotetradecanoyl-[acyl-carrier protein] + proton + Nicotinamide adenine dinucleotide phosphate - reduced ⇌ (R)-3-Hydroxytetradecanoyl-[acyl-carrier protein] + Nicotinamide adenine dinucleotide phosphate in the cytosol. 3-oxoacyl-[acyl-carrier-protein] reductase (n-C14:0) (EC 1.1.1.100), encoded by g.207085.CDS.1956 or g.207085.CDS.1846 or g.207085.CDS.1819.
- (R)-3-Hydroxytetradecanoyl-[acyl-carrier protein] → Water + trans-Tetradec-2-enoyl-[acyl-carrier protein] in the cytosol. 3-hydroxyacyl-[acyl-carrier-protein] dehydratase (n-C14:0) (EC 4.2.1.59), encoded by g.207085.CDS.2241.
- proton + Malonyl-[acyl-carrier protein] + Myristoyl-ACP (n-C14:0ACP) → 3-Oxohexadecanoyl-[acyl-carrier protein] + acyl carrier protein + Carbon dioxide in the cytosol. 3-oxoacyl-[acyl-carrier-protein] synthase (n-C16:0) (EC 2.3.1.41), encoded by g.207085.CDS.2039 and g.207085.CDS.2472.
- 3-Oxohexadecanoyl-[acyl-carrier protein] + proton + Nicotinamide adenine dinucleotide phosphate - reduced ⇌ R-3-hydroxypalmitoyl-[acyl-carrier protein] + Nicotinamide adenine dinucleotide phosphate in the cytosol. 3-oxoacyl-[acyl-carrier-protein] reductase (n-C16:0) (EC 1.1.1.100), encoded by g.207085.CDS.1819 or g.207085.CDS.1846 or g.207085.CDS.1956.
- R-3-hydroxypalmitoyl-[acyl-carrier protein] → Water + trans-Hexadec-2-enoyl-[acyl-carrier protein] in the cytosol. 3-hydroxyacyl-[acyl-carrier-protein] dehydratase (n-C16:0) (EC 4.2.1.59), encoded by g.207085.CDS.2241.
- proton + Malonyl-[acyl-carrier protein] + cis-tetradec-7-enoyl-[acyl-carrier protein] (n-C14:1) → 3-oxo-cis-palm-9-eoyl-[acyl-carrier protein] + acyl carrier protein + Carbon dioxide in the cytosol. 3-oxoacyl-[acyl-carrier-protein] synthase (n-C16:1) (EC 2.3.1.41), no gene assigned.
- proton + Malonyl-[acyl-carrier protein] + Palmitoyl-ACP (n-C16:0ACP) → 3-Oxooctadecanoyl-[acyl-carrier protein] + acyl carrier protein + Carbon dioxide in the cytosol. 3-oxoacyl-[acyl-carrier-protein] synthase (n-C18:0) (EC 2.3.1.41), encoded by g.207085.CDS.2472 and g.207085.CDS.2039.
- 3-Oxooctadecanoyl-[acyl-carrier protein] + proton + Nicotinamide adenine dinucleotide phosphate - reduced ⇌ (R)-3-Hydroxyoctadecanoyl-[acyl-carrier protein] + Nicotinamide adenine dinucleotide phosphate in the cytosol. 3-oxoacyl-[acyl-carrier-protein] reductase (n-C18:0) (EC 1.1.1.100), encoded by g.207085.CDS.1956 or g.207085.CDS.1819 or g.207085.CDS.1846.
- (R)-3-Hydroxyoctadecanoyl-[acyl-carrier protein] → Water + trans-octadec-2-enoyl-[acyl-carrier protein] in the cytosol. 3-hydroxyacyl-[acyl-carrier-protein] dehydratase (n-C18:0) (EC 4.2.1.59), encoded by g.207085.CDS.2241.
- proton + cis-hexadec-9-enoyl-[acyl-carrier protein] (n-C16:1) + Malonyl-[acyl-carrier protein] → 3-oxo-cis-vacc-11-enoyl-[acyl-carrier protein] + acyl carrier protein + Carbon dioxide in the cytosol. 3-oxoacyl-[acyl-carrier-protein] synthase (n-C18:1) (EC 2.3.1.41), no gene assigned.
- 2-methylpropionyl-ACP,isobutyryl-ACP + proton + Malonyl-[acyl-carrier protein] → 4-methyl-3-oxo-pentanoyl-ACP + acyl carrier protein + Carbon dioxide in the cytosol. 2-methylpropionyl-ACPmalonyl-[acyl-carrier-protein] C-acyltransferase (decarboxylating) (EC 2.3.1.41), encoded by g.207085.CDS.2472 and g.207085.CDS.2039.
- 4-methyl-3-oxo-pentanoyl-ACP + proton + Nicotinamide adenine dinucleotide phosphate - reduced ⇌ 4-methyl-3-hydroxy-pentanoyl-ACP + Nicotinamide adenine dinucleotide phosphate in the cytosol. 4-methyl-3-oxo-pentanoyl-ACPNADP+ oxidoreductase (EC 1.1.1.100), encoded by g.207085.CDS.1956 or g.207085.CDS.1819 or g.207085.CDS.1846.
- 4-methyl-3-hydroxy-pentanoyl-ACP → 4-methyl-trans-pent-2-enoyl-ACP + Water in the cytosol. 4-methyl-3-hydroxy-pentanoyl-ACP hydro-lyase (EC 4.2.1.59), encoded by g.207085.CDS.2241.
- 3-methylbutanoyl-ACP,isovaleryl-ACP + proton + Malonyl-[acyl-carrier protein] → 5-methyl-3-oxo-hexanoyl-ACP + acyl carrier protein + Carbon dioxide in the cytosol. 3-methylbutanoyl-ACPmalonyl-[acyl-carrier-protein] C-acyltransferase (decarboxylating) (EC 2.3.1.41), encoded by g.207085.CDS.2039 and g.207085.CDS.2472.
- 5-methyl-3-oxo-hexanoyl-ACP + proton + Nicotinamide adenine dinucleotide phosphate - reduced ⇌ 5-methyl-3-hydroxy-hexanoyl-ACP + Nicotinamide adenine dinucleotide phosphate in the cytosol. 5-methyl-3-oxo-hexanoyl-ACPNADP+ oxidoreductase (EC 1.1.1.100), encoded by g.207085.CDS.1956 or g.207085.CDS.1846 or g.207085.CDS.1819.
- 5-methyl-3-hydroxy-hexanoyl-ACP → 5-methyl-trans-hex-2-enoyl-ACP + Water in the cytosol. 5-methyl-3-hydroxy-hexanoyl-ACP hydro-lyase (EC 4.2.1.59), encoded by g.207085.CDS.2241.
- 5-methyl-trans-hex-2-enoyl-ACP + proton + Nicotinamide adenine dinucleotide - reduced → 5-methyl-hexanoyl-ACP + Nicotinamide adenine dinucleotide in the cytosol. 5-methyl-trans-hex-2-enoyl-ACPNAD+ oxidoreductase (A-specific) (EC 1.3.1.9), no gene assigned.
- 5-methyl-hexanoyl-ACP + proton + Malonyl-[acyl-carrier protein] → 7-methyl-3-oxo-octanoyl-ACP + acyl carrier protein + Carbon dioxide in the cytosol. 5-methyl-hexanoyl-ACPmalonyl-[acyl-carrier-protein] C-acyltransferase (decarboxylating) (EC 2.3.1.41), encoded by g.207085.CDS.2039 and g.207085.CDS.2472.
- 7-methyl-3-oxo-octanoyl-ACP + proton + Nicotinamide adenine dinucleotide phosphate - reduced ⇌ 7-methyl-3-hydroxy-octanoyl-ACP + Nicotinamide adenine dinucleotide phosphate in the cytosol. 7-methyl-3-oxo-octanoyl-ACPNADP+ oxidoreductase (EC 1.1.1.100), encoded by g.207085.CDS.1956 or g.207085.CDS.1846 or g.207085.CDS.1819.
- 7-methyl-3-hydroxy-octanoyl-ACP → 7-methyl-trans-oct-2-enoyl-ACP + Water in the cytosol. 7-methyl-3-hydroxy-octanoyl-ACP hydro-lyase (EC 4.2.1.59), encoded by g.207085.CDS.2241.
- 7-methyl-trans-oct-2-enoyl-ACP + proton + Nicotinamide adenine dinucleotide - reduced → 7-methyl-octanoyl-ACP + Nicotinamide adenine dinucleotide in the cytosol. 7-methyl-trans-oct-2-enoyl-ACPNAD+ oxidoreductase (A-specific) (EC 1.3.1.9), no gene assigned.
- 7-methyl-octanoyl-ACP + proton + Malonyl-[acyl-carrier protein] → 9-methyl-3-oxo-decanoyl-ACP + acyl carrier protein + Carbon dioxide in the cytosol. 7-methyl-octanoyl-ACPmalonyl-[acyl-carrier-protein] C-acyltransferase (decarboxylating) (EC 2.3.1.41), encoded by g.207085.CDS.2039 and g.207085.CDS.2472.
- 9-methyl-3-oxo-decanoyl-ACP + proton + Nicotinamide adenine dinucleotide phosphate - reduced ⇌ 9-methyl-3-hydroxy-decanoyl-ACP + Nicotinamide adenine dinucleotide phosphate in the cytosol. 9-methyl-3-oxo-decanoyl-ACPNADP+ oxidoreductase (EC 1.1.1.100), encoded by g.207085.CDS.1956 or g.207085.CDS.1846 or g.207085.CDS.1819.
- 9-methyl-3-hydroxy-decanoyl-ACP → 9-methyl-trans-dec-2-enoyl-ACP + Water in the cytosol. 9-methyl-3-hydroxy-decanoyl-ACP hydro-lyase (EC 4.2.1.59), encoded by g.207085.CDS.2241.
- 9-methyl-trans-dec-2-enoyl-ACP + proton + Nicotinamide adenine dinucleotide - reduced → 9-methyl-decanoyl-ACP + Nicotinamide adenine dinucleotide in the cytosol. 9-methyl-trans-dec-2-enoyl-ACPNAD+ oxidoreductase (A-specific) (EC 1.3.1.9), no gene assigned.
- 9-methyl-decanoyl-ACP + proton + Malonyl-[acyl-carrier protein] → 11-methyl-3-oxo-dodecanoyl-ACP + acyl carrier protein + Carbon dioxide in the cytosol. 9-methyl-decanoyl-ACPmalonyl-[acyl-carrier-protein] C-acyltransferase (decarboxylating) (EC 2.3.1.41), encoded by g.207085.CDS.2472 and g.207085.CDS.2039.
- 11-methyl-3-oxo-dodecanoyl-ACP + proton + Nicotinamide adenine dinucleotide phosphate - reduced ⇌ 11-methyl-3-hydroxy-dodecanoyl-ACP + Nicotinamide adenine dinucleotide phosphate in the cytosol. 11-methyl-3-oxo-dodecanoyl-ACPNADP+ oxidoreductase (EC 1.1.1.100), encoded by g.207085.CDS.1819 or g.207085.CDS.1846 or g.207085.CDS.1956.
- 11-methyl-3-hydroxy-dodecanoyl-ACP → 11-methyl-trans-dodec-2-enoyl-ACP + Water in the cytosol. 11-methyl-3-hydroxy-dodecanoyl-ACP hydro-lyase (EC 4.2.1.59), encoded by g.207085.CDS.2241.
- 11-methyl-trans-dodec-2-enoyl-ACP + proton + Nicotinamide adenine dinucleotide - reduced → 11-methyl-dodecanoyl-ACP + Nicotinamide adenine dinucleotide in the cytosol. 11-methyl-trans-dodec-2-enoyl-ACPNAD+ oxidoreductase (A-specific) (EC 1.3.1.9), no gene assigned.
- 11-methyl-dodecanoyl-ACP + proton + Malonyl-[acyl-carrier protein] → 13-methyl-3-oxo-tetra-decanoyl-ACP + acyl carrier protein + Carbon dioxide in the cytosol. 11-methyl-dodecanoyl-ACPmalonyl-[acyl-carrier-protein] C-acyltransferase (decarboxylating) (EC 2.3.1.41), encoded by g.207085.CDS.2472 and g.207085.CDS.2039.
- 13-methyl-3-oxo-tetra-decanoyl-ACP + proton + Nicotinamide adenine dinucleotide phosphate - reduced ⇌ 13-methyl-3-hydroxy-tetra-decanoyl-ACP + Nicotinamide adenine dinucleotide phosphate in the cytosol. 13-methyl-3-oxo-tetra-decanoyl-ACPNADP+ oxidoreductase (EC 1.1.1.100), encoded by g.207085.CDS.1846 or g.207085.CDS.1819 or g.207085.CDS.1956.
- 13-methyl-3-hydroxy-tetra-decanoyl-ACP → 13-methyl-trans-tetra-dec-2-enoyl-ACP + Water in the cytosol. 13-methyl-3-hydroxy-tetra-decanoyl-ACP hydro-lyase (EC 4.2.1.59), encoded by g.207085.CDS.2241.
- 13-methyl-trans-tetra-dec-2-enoyl-ACP + proton + Nicotinamide adenine dinucleotide - reduced → 13-methyl-tetra-decanoyl-ACP + Nicotinamide adenine dinucleotide in the cytosol. 13-methyl-trans-tetra-dec-2-enoyl-ACPNAD+ oxidoreductase (A-specific) (EC 1.3.1.9), no gene assigned.
- 13-methyl-tetra-decanoyl-ACP + proton + Malonyl-[acyl-carrier protein] → 15-methyl-3-oxo-hexa-decanoyl-ACP + acyl carrier protein + Carbon dioxide in the cytosol. 13-methyl-tetra-decanoyl-ACPmalonyl-[acyl-carrier-protein] C-acyltransferase (decarboxylating) (EC 2.3.1.41), encoded by g.207085.CDS.2472 and g.207085.CDS.2039.
- 15-methyl-3-oxo-hexa-decanoyl-ACP + proton + Nicotinamide adenine dinucleotide phosphate - reduced ⇌ 15-methyl-3-hydroxy-hexa-decanoyl-ACP + Nicotinamide adenine dinucleotide phosphate in the cytosol. 15-methyl-3-oxo-hexa-decanoyl-ACPNADP+ oxidoreductase (EC 1.1.1.100), encoded by g.207085.CDS.1956 or g.207085.CDS.1846 or g.207085.CDS.1819.
- 15-methyl-3-hydroxy-hexa-decanoyl-ACP → 15-methyl-trans-hexa-dec-2-enoyl-ACP + Water in the cytosol. 15-methyl-3-hydroxy-hexa-decanoyl-ACP hydro-lyase (EC 4.2.1.59), encoded by g.207085.CDS.2241.
- 15-methyl-trans-hexa-dec-2-enoyl-ACP + proton + Nicotinamide adenine dinucleotide - reduced → 15-methyl-hexa-decanoyl-ACP + Nicotinamide adenine dinucleotide in the cytosol. 15-methyl-trans-hexa-dec-2-enoyl-ACPNAD+ oxidoreductase (A-specific) (EC 1.3.1.9), no gene assigned.
- 2-methylbutanoyl-ACP,2-methylbutyryl-ACP + proton + Malonyl-[acyl-carrier protein] → 4-methyl-3-oxo-hexanoyl-ACP + acyl carrier protein + Carbon dioxide in the cytosol. 4-methyl-3-oxo-hexanoyl-ACPmalonyl-[acyl-carrier-protein] C-acyltransferase (decarboxylating) (EC 2.3.1.41), encoded by g.207085.CDS.2039 and g.207085.CDS.2472.
- 4-methyl-3-oxo-hexanoyl-ACP + proton + Nicotinamide adenine dinucleotide phosphate - reduced ⇌ 4-methyl-3-hydroxy-hexanoyl-ACP + Nicotinamide adenine dinucleotide phosphate in the cytosol. 4-methyl-3-oxo-hexanoyl-ACPNADP+ oxidoreductase (EC 1.1.1.100), encoded by g.207085.CDS.1846 or g.207085.CDS.1819 or g.207085.CDS.1956.
- 4-methyl-3-hydroxy-hexanoyl-ACP → 4-methyl-trans-hex-2-enoyl-ACP + Water in the cytosol. 4-methyl-3-hydroxy-hexanoyl-ACP hydro-lyase (EC 4.2.1.59), encoded by g.207085.CDS.2241.
- 4-methyl-trans-hex-2-enoyl-ACP + proton + Nicotinamide adenine dinucleotide - reduced → 4-methyl-hexanoyl-ACP + Nicotinamide adenine dinucleotide in the cytosol. 4-methyl-trans-hex-2-enoyl-ACPNAD+ oxidoreductase (A-specific) (EC 1.3.1.9), no gene assigned.
- 4-methyl-hexanoyl-ACP + proton + Malonyl-[acyl-carrier protein] → 6-methyl-3-oxo-octanoyl-ACP + acyl carrier protein + Carbon dioxide in the cytosol. 4-methyl-hexanoyl-ACPmalonyl-[acyl-carrier-protein] C-acyltransferase (decarboxylating) (EC 2.3.1.41), encoded by g.207085.CDS.2472 and g.207085.CDS.2039.
- 6-methyl-3-oxo-octanoyl-ACP + proton + Nicotinamide adenine dinucleotide phosphate - reduced ⇌ 6-methyl-3-hydroxy-octanoyl-ACP + Nicotinamide adenine dinucleotide phosphate in the cytosol. 6-methyl-3-oxo-octanoyl-ACPNADP+ oxidoreductase (EC 1.1.1.100), encoded by g.207085.CDS.1956 or g.207085.CDS.1846 or g.207085.CDS.1819.
- 6-methyl-3-hydroxy-octanoyl-ACP → 6-methyl-trans-oct-2-enoyl-ACP + Water in the cytosol. 6-methyl-3-hydroxy-octanoyl-ACP hydro-lyase (EC 4.2.1.59), encoded by g.207085.CDS.2241.
- 6-methyl-trans-oct-2-enoyl-ACP + proton + Nicotinamide adenine dinucleotide - reduced → 6-methyl-octanoyl-ACP + Nicotinamide adenine dinucleotide in the cytosol. 6-methyl-trans-oct-2-enoyl-ACPNAD+ oxidoreductase (A-specific) (EC 1.3.1.9), no gene assigned.
- 6-methyl-octanoyl-ACP + proton + Malonyl-[acyl-carrier protein] → 8-methyl-3-oxo-decanoyl-ACP + acyl carrier protein + Carbon dioxide in the cytosol. 6-methyl-octanoyl-ACPmalonyl-[acyl-carrier-protein] C-acyltransferase (decarboxylating) (EC 2.3.1.41), encoded by g.207085.CDS.2039 and g.207085.CDS.2472.
- 8-methyl-3-oxo-decanoyl-ACP + proton + Nicotinamide adenine dinucleotide phosphate - reduced ⇌ 8-methyl-3-hydroxy-decanoyl-ACP + Nicotinamide adenine dinucleotide phosphate in the cytosol. 8-methyl-3-oxo-decanoyl-ACPNADP+ oxidoreductase (EC 1.1.1.100), encoded by g.207085.CDS.1956 or g.207085.CDS.1819 or g.207085.CDS.1846.
- 8-methyl-3-hydroxy-decanoyl-ACP → 8-methyl-trans-dec-2-enoyl-ACP + Water in the cytosol. 8-methyl-3-hydroxy-decanoyl-ACP hydro-lyase (EC 4.2.1.59), encoded by g.207085.CDS.2241.
- 8-methyl-trans-dec-2-enoyl-ACP + proton + Nicotinamide adenine dinucleotide - reduced → 8-methyl-decanoyl-ACP + Nicotinamide adenine dinucleotide in the cytosol. 8-methyl-trans-dec-2-enoyl-ACPNAD+ oxidoreductase (A-specific) (EC 1.3.1.9), no gene assigned.
- 8-methyl-decanoyl-ACP + proton + Malonyl-[acyl-carrier protein] → 10-methyl-3-oxo-dodecanoyl-ACP + acyl carrier protein + Carbon dioxide in the cytosol. 8-methyl-decanoyl-ACPmalonyl-[acyl-carrier-protein] C-acyltransferase (decarboxylating) (EC 2.3.1.41), encoded by g.207085.CDS.2039 and g.207085.CDS.2472.
- 10-methyl-3-oxo-dodecanoyl-ACP + proton + Nicotinamide adenine dinucleotide phosphate - reduced ⇌ 10-methyl-3-hydroxy-dodecanoyl-ACP + Nicotinamide adenine dinucleotide phosphate in the cytosol. 10-methyl-3-oxo-dodecanoyl-ACPNADP+ oxidoreductase (EC 1.1.1.100), encoded by g.207085.CDS.1846 or g.207085.CDS.1819 or g.207085.CDS.1956.
- 10-methyl-3-hydroxy-dodecanoyl-ACP → 10-methyl-trans-dodec-2-enoyl-ACP + Water in the cytosol. 10-methyl-3-hydroxy-dodecanoyl-ACP hydro-lyase (EC 4.2.1.59), encoded by g.207085.CDS.2241.
- 10-methyl-trans-dodec-2-enoyl-ACP + proton + Nicotinamide adenine dinucleotide - reduced → 10-methyl-dodecanoyl-ACP + Nicotinamide adenine dinucleotide in the cytosol. 10-methyl-trans-dodec-2-enoyl-ACPNAD+ oxidoreductase (A-specific) (EC 1.3.1.9), no gene assigned.
- 10-methyl-dodecanoyl-ACP + proton + Malonyl-[acyl-carrier protein] → 12-methyl-3-oxo-tetra-decanoyl-ACP + acyl carrier protein + Carbon dioxide in the cytosol. 10-methyl-dodecanoyl-ACPmalonyl-[acyl-carrier-protein] C-acyltransferase (decarboxylating) (EC 2.3.1.41), encoded by g.207085.CDS.2039 and g.207085.CDS.2472.
- 12-methyl-3-oxo-tetra-decanoyl-ACP + proton + Nicotinamide adenine dinucleotide phosphate - reduced ⇌ 12-methyl-3-hydroxy-tetra-decanoyl-ACP + Nicotinamide adenine dinucleotide phosphate in the cytosol. 12-methyl-3-oxo-tetra-decanoyl-ACPNADP+ oxidoreductase (EC 1.1.1.100), encoded by g.207085.CDS.1819 or g.207085.CDS.1846 or g.207085.CDS.1956.
- 12-methyl-3-hydroxy-tetra-decanoyl-ACP → 12-methyl-trans-tetra-dec-2-enoyl-ACP + Water in the cytosol. 12-methyl-3-hydroxy-tetra-decanoyl-ACP hydro-lyase (EC 4.2.1.59), encoded by g.207085.CDS.2241.
- 12-methyl-trans-tetra-dec-2-enoyl-ACP + proton + Nicotinamide adenine dinucleotide - reduced → 12-methyl-tetra-decanoyl-ACP + Nicotinamide adenine dinucleotide in the cytosol. 12-methyl-trans-tetra-dec-2-enoyl-ACPNAD+ oxidoreductase (A-specific) (EC 1.3.1.9), no gene assigned.
- 12-methyl-tetra-decanoyl-ACP + proton + Malonyl-[acyl-carrier protein] → 14-methyl-3-oxo-hexa-decanoyl-ACP + acyl carrier protein + Carbon dioxide in the cytosol. 12-methyl-tetra-decanoyl-ACPmalonyl-[acyl-carrier-protein] C-acyltransferase (decarboxylating) (EC 2.3.1.41), encoded by g.207085.CDS.2472 and g.207085.CDS.2039.
- 14-methyl-3-oxo-hexa-decanoyl-ACP + proton + Nicotinamide adenine dinucleotide phosphate - reduced ⇌ 14-methyl-3-hydroxy-hexa-decanoyl-ACP + Nicotinamide adenine dinucleotide phosphate in the cytosol. 14-methyl-3-oxo-hexa-decanoyl-ACPNADP+ oxidoreductase (EC 1.1.1.100), encoded by g.207085.CDS.1819 or g.207085.CDS.1846 or g.207085.CDS.1956.
- 14-methyl-3-hydroxy-hexa-decanoyl-ACP → 14-methyl-trans-hexa-dec-2-enoyl-ACP + Water in the cytosol. 14-methyl-3-hydroxy-hexa-decanoyl-ACP hydro-lyase (EC 4.2.1.59), encoded by g.207085.CDS.2241.
- 14-methyl-trans-hexa-dec-2-enoyl-ACP + proton + Nicotinamide adenine dinucleotide - reduced → 14-methyl-hexa-decanoyl-ACP + Nicotinamide adenine dinucleotide in the cytosol. 14-methyl-trans-hexa-dec-2-enoyl-ACPNAD+ oxidoreductase (A-specific) (EC 1.3.1.9), no gene assigned.
- 4-methyl-pentanoyl-ACP + proton + Malonyl-[acyl-carrier protein] → 6-methyl-3-oxo-heptanoyl-ACP + acyl carrier protein + Carbon dioxide in the cytosol. 4-methyl-pentanoyl-ACPmalonyl-[acyl-carrier-protein] C-acyltransferase (decarboxylating) (EC 2.3.1.41), encoded by g.207085.CDS.2472 and g.207085.CDS.2039.
- 6-methyl-3-oxo-heptanoyl-ACP + proton + Nicotinamide adenine dinucleotide phosphate - reduced ⇌ 6-methyl-3-hydroxy-heptanoyl-ACP + Nicotinamide adenine dinucleotide phosphate in the cytosol. 6-methyl-3-oxo-heptanoyl-ACPNADP+ oxidoreductase (EC 1.1.1.100), encoded by g.207085.CDS.1956 or g.207085.CDS.1846 or g.207085.CDS.1819.
- 6-methyl-3-hydroxy-heptanoyl-ACP → 6-methyl-trans-hept-2-enoyl-ACP + Water in the cytosol. 6-methyl-3-hydroxy-heptanoyl-ACP hydro-lyase (EC 4.2.1.59), encoded by g.207085.CDS.2241.
- Butyryl-ACP (n-C4:0ACP) + proton + Malonyl-[acyl-carrier protein] → 3-Oxohexanoyl-[acyl-carrier protein] + acyl carrier protein + Carbon dioxide in the cytosol. 3-oxoacyl-[acyl-carrier-protein] synthase (n-C6:0) (EC 2.3.1.41), encoded by g.207085.CDS.2472 and g.207085.CDS.2039.
- 3-Oxohexanoyl-[acyl-carrier protein] + proton + Nicotinamide adenine dinucleotide phosphate - reduced ⇌ (R)-3-Hydroxyhexanoyl-[acyl-carrier protein] + Nicotinamide adenine dinucleotide phosphate in the cytosol. 3-oxoacyl-[acyl-carrier-protein] reductase (n-C6:0) (EC 1.1.1.100), encoded by g.207085.CDS.1956 or g.207085.CDS.1846 or g.207085.CDS.1819.
- (R)-3-Hydroxyhexanoyl-[acyl-carrier protein] → Water + trans-Hex-2-enoyl-[acyl-carrier protein] in the cytosol. 3-hydroxyacyl-[acyl-carrier-protein] dehydratase (n-C6:0) (EC 4.2.1.59), encoded by g.207085.CDS.2241.
- 6-methyl-heptanoyl-ACP + proton + Malonyl-[acyl-carrier protein] → 8-methyl-3-oxo-nonanoyl-ACP + acyl carrier protein + Carbon dioxide in the cytosol. 6-methyl-heptanoyl-ACPmalonyl-[acyl-carrier-protein] C-acyltransferase (decarboxylating) (EC 2.3.1.41), encoded by g.207085.CDS.2472 and g.207085.CDS.2039.
- 8-methyl-3-oxo-nonanoyl-ACP + proton + Nicotinamide adenine dinucleotide phosphate - reduced ⇌ 8-methyl-3-hydroxy-nonanoyl-ACP + Nicotinamide adenine dinucleotide phosphate in the cytosol. 8-methyl-3-oxo-nonanoyl-ACPNADP+ oxidoreductase (EC 1.1.1.100), encoded by g.207085.CDS.1819 or g.207085.CDS.1846 or g.207085.CDS.1956.
- 8-methyl-3-hydroxy-nonanoyl-ACP → 8-methyl-trans-non-2-enoyl-ACP + Water in the cytosol. 8-methyl-3-hydroxy-nonanoyl-ACP hydro-lyase (EC 4.2.1.59), encoded by g.207085.CDS.2241.
- proton + Hexanoyl-ACP (n-C6:0ACP) + Malonyl-[acyl-carrier protein] → 3-Oxooctanoyl-[acyl-carrier protein] + acyl carrier protein + Carbon dioxide in the cytosol. 3-oxoacyl-[acyl-carrier-protein] synthase (n-C8:0) (EC 2.3.1.41), encoded by g.207085.CDS.2039 and g.207085.CDS.2472.
- 3-Oxooctanoyl-[acyl-carrier protein] + proton + Nicotinamide adenine dinucleotide phosphate - reduced ⇌ (R)-3-Hydroxyoctanoyl-[acyl-carrier protein] + Nicotinamide adenine dinucleotide phosphate in the cytosol. 3-oxoacyl-[acyl-carrier-protein] reductase (n-C8:0) (EC 1.1.1.100), encoded by g.207085.CDS.1956 or g.207085.CDS.1846 or g.207085.CDS.1819.
- (R)-3-Hydroxyoctanoyl-[acyl-carrier protein] → Water + trans-Oct-2-enoyl-[acyl-carrier protein] in the cytosol. 3-hydroxyacyl-[acyl-carrier-protein] dehydratase (n-C8:0) (EC 4.2.1.59), encoded by g.207085.CDS.2241.
- 8-methyl-nonanoyl-ACP + proton + Malonyl-[acyl-carrier protein] → 10-methyl-3-oxo-undecanoyl-ACP + acyl carrier protein + Carbon dioxide in the cytosol. 8-methyl-nonanoyl-ACPmalonyl-[acyl-carrier-protein] C-acyltransferase (decarboxylating) (EC 2.3.1.41), encoded by g.207085.CDS.2472 and g.207085.CDS.2039.
- 10-methyl-3-oxo-undecanoyl-ACP + proton + Nicotinamide adenine dinucleotide phosphate - reduced ⇌ 10-methyl-3-hydroxy-undecanoyl-ACP + Nicotinamide adenine dinucleotide phosphate in the cytosol. 10-methyl-3-oxo-undecanoyl-ACPNADP+ oxidoreductase (EC 1.1.1.100), encoded by g.207085.CDS.1956 or g.207085.CDS.1819 or g.207085.CDS.1846.
- 10-methyl-3-hydroxy-undecanoyl-ACP → 10-methyl-trans-undec-2-enoyl-ACP + Water in the cytosol. 10-methyl-3-hydroxy-undecanoyl-ACP hydro-lyase (EC 4.2.1.59), encoded by g.207085.CDS.2241.
- proton + Nicotinamide adenine dinucleotide - reduced + trans-3-cis-5-dodecenoyl-[acyl-carrier protein] → cis-dodec-5-enoyl-[acyl-carrier protein] (n-C12:1) + Nicotinamide adenine dinucleotide in the cytosol. enoyl-[acyl-carrier-protein] reductase (NADH) (n-C12:1) (EC 1.3.1.9), no gene assigned.
- cis-dodec-5-enoyl-[acyl-carrier protein] (n-C12:1) + proton + Malonyl-[acyl-carrier protein] → 3-oxo-cis-myristol-7-eoyl-[acyl-carrier protein] + acyl carrier protein + Carbon dioxide in the cytosol. 3-oxoacyl-[acyl-carrier-protein] synthase (n-C14:1) (EC 2.3.1.41), no gene assigned.
- Acetyl-ACP + proton + Malonyl-[acyl-carrier protein] → acyl carrier protein + Acetoacetyl-ACP + Carbon dioxide in the cytosol. beta-ketoacyl-ACP synthase (EC 2.3.1.41), encoded by g.207085.CDS.2472 and g.207085.CDS.2039.
- Acetoacetyl-ACP + proton + Nicotinamide adenine dinucleotide phosphate - reduced ⇌ (3R)-3-Hydroxyacyl-[acyl-carrier protein] + Nicotinamide adenine dinucleotide phosphate in the cytosol. 3-oxoacyl-[acyl-carrier-protein] reductase (n-C4:0) (EC 1.1.1.100), encoded by g.207085.CDS.1819 or g.207085.CDS.1846 or g.207085.CDS.1956.
- (3R)-3-Hydroxyacyl-[acyl-carrier protein] → But-2-enoyl-[acyl-carrier protein] + Water in the cytosol. 3-hydroxyacyl-[acyl-carrier-protein] dehydratase (n-C4:0) (EC 4.2.1.59), encoded by g.207085.CDS.2241.